Arginine and proline metabolism in Anabaena sp. 90
Subsystem of Anabaena_sp__90_net_KBase_model (jackmeersman/ComputationalBiologyResearch), a genome-scale metabolic model of Anabaena sp. 90. It holds 28 reactions and 30 genes.
The model file names no subsystems; reactions are grouped by the subsystem or pathway that their identifiers have in BiGG, VMH, KEGG or MetaCyc, so a group may be only a fragment of its pathway.

- H2O + H+ + Creatinine ⇌ NH3 + N-Methylhydantoin in the cytosol_0. Creatinine iminohydrolase (EC 3.5.4.1, 3.5.4.21), encoded by kb|g.26751.CDS.2155.
- NH3 + 2,5-Dioxopentanoate → H2O + H+ + 1-Pyrroline-4-hydroxy-2-carboxylate in the cytosol_0. 1-Pyrroline-4-hydroxy-2-carboxylate aminohydrolase (decyclizing) (EC 3.5.4.22), encoded by kb|g.26751.CDS.3313.
- H2O + NADP + gamma-glutamyl-gamma-butyraldehyde → NADPH + 2 H+ + gamma-Glutamyl-GABA in the cytosol_0. gamma-glutamyl-gamma aminobutyric acid dehydrogenase (EC 1.2.1.-), encoded by kb|g.26751.CDS.377.
- FAD + L-Proline ⇌ FADH2 + 1-Pyrroline-5-carboxylate in the cytosol_0. Proline dehydrogenase (EC 1.5.99.8), encoded by kb|g.26751.CDS.3345.
- NADP + L-Proline ⇌ NADPH + 2 H+ + 1-Pyrroline-5-carboxylate in the cytosol_0. L-Proline:NADP+ 5-oxidoreductase (EC 1.5.1.2), encoded by kb|g.26751.CDS.402.
- NAD + L-Proline ⇌ NADH + 2 H+ + 1-Pyrroline-5-carboxylate in the cytosol_0. L-Proline:NAD+ 5-oxidoreductase (EC 1.5.1.2), encoded by kb|g.26751.CDS.402.
- 2-Oxoglutarate + N-Acetylornithine ⇌ L-Glutamate + 2-Acetamido-5-oxopentanoate in the cytosol_0. N2-Acetyl-L-ornithine:2-oxoglutarate aminotransferase (EC 2.6.1.11), encoded by kb|g.26751.CDS.1232 or kb|g.26751.CDS.1834.
- ATP + L-Glutamate ⇌ ADP + L-Glutamyl 5-phosphate in the cytosol_0. ATP:L-glutamate 5-phosphotransferase (EC 2.7.2.11), encoded by kb|g.26751.CDS.28.
- NADPH + H+ + L-Glutamyl 5-phosphate → NADP + Phosphate + L-Glutamate5-semialdehyde in the cytosol_0. L glutamate 5 semialdehyde NADP 5 oxidoreductase phosphorylating (EC 1.2.1.41), encoded by kb|g.26751.CDS.3120 or kb|g.26751.CDS.1077.
- L-Glutamate5-semialdehyde → H2O + H+ + 1-Pyrroline-5-carboxylate in the cytosol_0. L-glutamate 5-semialdehyde dehydratase (spontaneous), encoded by unknown gene.
- H2O + NAD + L-Glutamate5-semialdehyde → NADH + L-Glutamate + 2 H+ in the cytosol_0. L-Glutamate 5-semialdehyde:NAD+ oxidoreductase (EC 1.2.1.88, 1.5.1.12), encoded by kb|g.26751.CDS.3345.
- Acetyl-CoA + L-Glutamate → CoA + H+ + N-Acetyl-L-glutamate in the cytosol_0. Acetyl-CoA:L-glutamate N-acetyltransferase (EC 2.3.1.1), encoded by kb|g.26751.CDS.2288.
- L-Glutamate + N-Acetylornithine ⇌ Ornithine + N-Acetyl-L-glutamate in the cytosol_0. N2-Acetyl-L-ornithine:L-glutamate N-acetyltransferase (EC 2.3.1.35), encoded by kb|g.26751.CDS.2288.
- Ornithine + H+ → CO2 + Putrescine in the cytosol_0. L ornithine carboxy lyase putrescine forming (EC 4.1.1.17), encoded by kb|g.26751.CDS.3553 or kb|g.26751.CDS.4086.
- H2O + N-Acetylornithine ⇌ Acetate + Ornithine in the cytosol_0. N2-Acetyl-L-ornithine amidohydrolase (EC 3.5.1.14, 3.5.1.16), encoded by kb|g.26751.CDS.110 or kb|g.26751.CDS.4540.
- L-Arginine + GABA ⇌ Ornithine + 4-Guanidinobutanoate in the cytosol_0. L Arginine 4 aminobutanoate amidinotransferase (EC 2.1.4.1), encoded by kb|g.26751.CDS.4620 or kb|g.26751.CDS.3076.
- Ornithine + Carbamoylphosphate → Phosphate + H+ + Citrulline in the cytosol_0. Carbamoyl-phosphate:L-ornithine carbamoyltransferase (EC 2.1.3.3), encoded by kb|g.26751.CDS.3152.
- H2O + 4-Guanidinobutanoate ⇌ Urea + GABA in the cytosol_0. 4-Guanidinobutanoate amidinohydrolase (EC 3.5.3.7), encoded by kb|g.26751.CDS.121.
- ATP + N-Acetyl-L-glutamate ⇌ ADP + n-acetylglutamyl-phosphate in the cytosol_0. ATP:N-acetyl-L-glutamate 5-phosphotransferase (EC 2.7.2.8), encoded by ((kb|g.26751.CDS.5054 or kb|g.26751.CDS.360)) or ((kb|g.26751.CDS.360 or kb|g.26751.CDS.5054)).
- NADPH + H+ + n-acetylglutamyl-phosphate → NADP + Phosphate + 2-Acetamido-5-oxopentanoate in the cytosol_0. N acetyl L glutamate 5 semialdehyde NADP 5 oxidoreductase phosphrylating (EC 1.2.1.38), encoded by kb|g.26751.CDS.2650.
- L-Arginine + H+ → CO2 + Agmatine in the cytosol_0. L arginine carboxy lyase agmatine forming (EC 4.1.1.19), encoded by kb|g.26751.CDS.2923.
- H2O + Agmatine → Urea + Putrescine in the cytosol_0. Agmatine amidinohydrolase (EC 3.5.3.11), encoded by kb|g.26751.CDS.2964.
- Carbamoylphosphate + N-Acetylornithine → Phosphate + H+ + N-Acetyl-L-citrulline in the cytosol_0. carbamoyl-phosphate:N2-acetyl-L-ornithine carbamoyltransferase (EC 2.1.3.9), encoded by kb|g.26751.CDS.4144 or kb|g.26751.CDS.4990 or kb|g.26751.CDS.749.
- FAD + trans-4-Hydroxy-L-proline ⇌ FADH2 + 3-Hydroxy-L-1-pyrroline-5-carboxylate in the cytosol_0. trans 4 Hydroxy L proline acceptor oxidoreductase (EC 1.5.-.-), encoded by kb|g.26751.CDS.3345.
- H2O + NADP + 4-Aminobutanal → NADPH + 2 H+ + GABA in the cytosol_0. 4-Aminobutyraldehyde:NAD+ oxidoreductase (EC 1.2.1.3), encoded by kb|g.26751.CDS.2285 or kb|g.26751.CDS.177.
- H2O + NAD + 4-Aminobutanal → NADH + 2 H+ + GABA in the cytosol_0. 4-aminobutanal:NAD+ 1-oxidoreductase (EC 1.2.1.-, 1.2.1.19, 1.2.1.3), encoded by ((kb|g.26751.CDS.2285 or kb|g.26751.CDS.177)) or ((kb|g.26751.CDS.377)).
- H2O + NAD + gamma-glutamyl-gamma-butyraldehyde → NADH + 2 H+ + gamma-Glutamyl-GABA in the cytosol_0. rxn05126 (EC 1.2.1.-), encoded by kb|g.26751.CDS.377.
- NADPH + O2 + L-Arginine + H+ → H2O + NADP + N-(omega)-Hydroxyarginine in the cytosol_0. L Arginine NADPH oxygen oxidoreductase N omega hydroxyarginine forming (EC 1.14.13.39), encoded by kb|g.26751.CDS.300.